A KEGG organism pathway
Organism: Novilysobacter luteus (Prokaryotes > Bacteria > other Gammaproteobacteria > Novilysobacter) (part 1 of 6)
Projected from a reference pathway through KEGG orthologs, so not all of it need apply to this organism.

Reaction sequence 1
(1) Acetyl-[acyl-carrier protein] + Malonyl-[acyl-carrier protein] <=> Acetoacetyl-[acp]. Acetyl-[acyl-carrier protein] + Malonyl-[acyl-carrier protein] <=> Acetoacetyl-[acp] + CO2 + Acyl-carrier protein (R04355, EC 2.3.1.179, 2.3.1.41). Catalysed by 3-oxoacyl-[acyl-carrier-protein] synthase I: LYB30171_00220, fabB (LYB30171_00473); 3-oxoacyl-[acyl-carrier-protein] synthase II: fabF (LYB30171_00977).
(2) Acetoacetyl-[acp] <=> (3R)-3-Hydroxybutanoyl-[acyl-carrier protein]. (3R)-3-Hydroxybutanoyl-[acyl-carrier protein] + NADP+ <=> Acetoacetyl-[acp] + NADPH + H+ (R04533, EC 1.1.1.100). Catalysed by 3-oxoacyl-[acyl-carrier protein] reductase: fabG_1 (LYB30171_00215), fabG_3 (LYB30171_00975), tsaC1 (LYB30171_01455).
(3) (3R)-3-Hydroxybutanoyl-[acyl-carrier protein] <=> But-2-enoyl-[acyl-carrier protein]. (3R)-3-Hydroxybutanoyl-[acyl-carrier protein] <=> But-2-enoyl-[acyl-carrier protein] + H2O (R04428, EC 4.2.1.59). Catalysed by 3-hydroxyacyl-[acyl-carrier protein] dehydratase / trans-2-decenoyl-[acyl-carrier protein] isomerase: fabA (LYB30171_00472); 3-hydroxyacyl-[acyl-carrier-protein] dehydratase: fabZ (LYB30171_01748).
(4) But-2-enoyl-[acyl-carrier protein] <=> Butyryl-[acp]. Butyryl-[acp] + NAD+ <=> But-2-enoyl-[acyl-carrier protein] + NADH + H+ (R04429, EC 1.3.1.9). Catalysed by enoyl-[acyl-carrier protein] reductase I: fabI (LYB30171_01811). Alternatively: Butyryl-[acp] + NADP+ <=> But-2-enoyl-[acyl-carrier protein] + NADPH + H+ (R04430, EC 1.3.1.10). Catalysed by enoyl-[acyl-carrier protein] reductase I: fabI.
(5) Butyryl-[acp] + Malonyl-[acyl-carrier protein] <=> 3-Oxohexanoyl-[acp]. Butyryl-[acp] + Malonyl-[acyl-carrier protein] <=> 3-Oxohexanoyl-[acp] + CO2 + Acyl-carrier protein (R04952, EC 2.3.1.179, 2.3.1.41). Catalysed by 3-oxoacyl-[acyl-carrier-protein] synthase I: LYB30171_00220, fabB; 3-oxoacyl-[acyl-carrier-protein] synthase II: fabF.
(6) 3-Oxohexanoyl-[acp] <=> (3R)-3-Hydroxyhexanoyl-[acyl-carrier protein]. (3R)-3-Hydroxyhexanoyl-[acyl-carrier protein] + NADP+ <=> 3-Oxohexanoyl-[acp] + NADPH + H+ (R04953, EC 1.1.1.100). Catalysed by 3-oxoacyl-[acyl-carrier protein] reductase: fabG_1, fabG_3, tsaC1.
(7) (3R)-3-Hydroxyhexanoyl-[acyl-carrier protein] <=> trans-Hex-2-enoyl-[acp]. (3R)-3-Hydroxyhexanoyl-[acyl-carrier protein] <=> trans-Hex-2-enoyl-[acp] + H2O (R04954, EC 4.2.1.59). Catalysed by 3-hydroxyacyl-[acyl-carrier protein] dehydratase / trans-2-decenoyl-[acyl-carrier protein] isomerase: fabA; 3-hydroxyacyl-[acyl-carrier-protein] dehydratase: fabZ.
(8) trans-Hex-2-enoyl-[acp] <=> Hexanoyl-[acp]. Hexanoyl-[acp] + NAD+ <=> trans-Hex-2-enoyl-[acp] + NADH + H+ (R04955, EC 1.3.1.9). Catalysed by enoyl-[acyl-carrier protein] reductase I: fabI. Alternatively: Hexanoyl-[acp] + NADP+ <=> trans-Hex-2-enoyl-[acp] + NADPH + H+ (R04956, EC 1.3.1.10). Catalysed by enoyl-[acyl-carrier protein] reductase I: fabI.
(9) Hexanoyl-[acp] + Malonyl-[acyl-carrier protein] <=> 3-Oxooctanoyl-[acp]. Hexanoyl-[acp] + Malonyl-[acyl-carrier protein] <=> 3-Oxooctanoyl-[acp] + CO2 + Acyl-carrier protein (R04957, EC 2.3.1.179, 2.3.1.41). Catalysed by 3-oxoacyl-[acyl-carrier-protein] synthase I: LYB30171_00220, fabB; 3-oxoacyl-[acyl-carrier-protein] synthase II: fabF.
(10) 3-Oxooctanoyl-[acp] <=> (3R)-3-Hydroxyoctanoyl-[acyl-carrier protein]. (3R)-3-Hydroxyoctanoyl-[acyl-carrier protein] + NADP+ <=> 3-Oxooctanoyl-[acp] + NADPH + H+ (R04536, EC 1.1.1.100). Catalysed by 3-oxoacyl-[acyl-carrier protein] reductase: fabG_1, fabG_3, tsaC1.
(11) (3R)-3-Hydroxyoctanoyl-[acyl-carrier protein] <=> trans-Oct-2-enoyl-[acp]. (3R)-3-Hydroxyoctanoyl-[acyl-carrier protein] <=> trans-Oct-2-enoyl-[acp] + H2O (R04537, EC 4.2.1.59). Catalysed by 3-hydroxyacyl-[acyl-carrier protein] dehydratase / trans-2-decenoyl-[acyl-carrier protein] isomerase: fabA; 3-hydroxyacyl-[acyl-carrier-protein] dehydratase: fabZ.
(12) trans-Oct-2-enoyl-[acp] <=> Octanoyl-[acp]. Octanoyl-[acp] + NAD+ <=> trans-Oct-2-enoyl-[acp] + NADH + H+ (R04958, EC 1.3.1.9). Catalysed by enoyl-[acyl-carrier protein] reductase I: fabI. Alternatively: Octanoyl-[acp] + NADP+ <=> trans-Oct-2-enoyl-[acp] + NADPH + H+ (R04959, EC 1.3.1.10). Catalysed by enoyl-[acyl-carrier protein] reductase I: fabI.
(13) Octanoyl-[acp] + Malonyl-[acyl-carrier protein] <=> 3-Oxodecanoyl-[acp]. Octanoyl-[acp] + Malonyl-[acyl-carrier protein] <=> 3-Oxodecanoyl-[acp] + CO2 + Acyl-carrier protein (R04960, EC 2.3.1.179, 2.3.1.41). Catalysed by 3-oxoacyl-[acyl-carrier-protein] synthase I: LYB30171_00220, fabB; 3-oxoacyl-[acyl-carrier-protein] synthase II: fabF.
(14) 3-Oxodecanoyl-[acp] <=> (3R)-3-Hydroxydecanoyl-[acyl-carrier protein]. (3R)-3-Hydroxydecanoyl-[acyl-carrier protein] + NADP+ <=> 3-Oxodecanoyl-[acp] + NADPH (R04534, EC 1.1.1.100). Catalysed by 3-oxoacyl-[acyl-carrier protein] reductase: fabG_1, fabG_3, tsaC1.
(15) (3R)-3-Hydroxydecanoyl-[acyl-carrier protein] <=> trans-Dec-2-enoyl-[acp]. (3R)-3-Hydroxydecanoyl-[acyl-carrier protein] <=> trans-Dec-2-enoyl-[acp] + H2O (R04535, EC 4.2.1.59). Catalysed by 3-hydroxyacyl-[acyl-carrier protein] dehydratase / trans-2-decenoyl-[acyl-carrier protein] isomerase: fabA; 3-hydroxyacyl-[acyl-carrier-protein] dehydratase: fabZ.
(16) trans-Dec-2-enoyl-[acp] <=> Decanoyl-[acp]. Decanoyl-[acp] + NAD+ <=> trans-Dec-2-enoyl-[acp] + NADH + H+ (R04961, EC 1.3.1.9). Catalysed by enoyl-[acyl-carrier protein] reductase I: fabI. Alternatively: Decanoyl-[acp] + NADP+ <=> trans-Dec-2-enoyl-[acp] + NADPH + H+ (R04962, EC 1.3.1.10). Catalysed by enoyl-[acyl-carrier protein] reductase I: fabI.
(17) Decanoyl-[acp] + Malonyl-[acyl-carrier protein] <=> 3-Oxododecanoyl-[acp]. Decanoyl-[acp] + Malonyl-[acyl-carrier protein] <=> 3-Oxododecanoyl-[acp] + CO2 + Acyl-carrier protein (R04963, EC 2.3.1.179, 2.3.1.41). Catalysed by 3-oxoacyl-[acyl-carrier-protein] synthase I: LYB30171_00220, fabB; 3-oxoacyl-[acyl-carrier-protein] synthase II: fabF.
(18) 3-Oxododecanoyl-[acp] <=> (3R)-3-Hydroxydodecanoyl-[acyl-carrier protein]. (3R)-3-Hydroxydodecanoyl-[acyl-carrier protein] + NADP+ <=> 3-Oxododecanoyl-[acp] + NADPH + H+ (R04964, EC 1.1.1.100). Catalysed by 3-oxoacyl-[acyl-carrier protein] reductase: fabG_1, fabG_3, tsaC1.
(19) (3R)-3-Hydroxydodecanoyl-[acyl-carrier protein] <=> trans-Dodec-2-enoyl-[acp]. (3R)-3-Hydroxydodecanoyl-[acyl-carrier protein] <=> trans-Dodec-2-enoyl-[acp] + H2O (R04965, EC 4.2.1.59). Catalysed by 3-hydroxyacyl-[acyl-carrier protein] dehydratase / trans-2-decenoyl-[acyl-carrier protein] isomerase: fabA; 3-hydroxyacyl-[acyl-carrier-protein] dehydratase: fabZ.
(20) trans-Dodec-2-enoyl-[acp] <=> Dodecanoyl-[acyl-carrier protein]. Dodecanoyl-[acyl-carrier protein] + NAD+ <=> trans-Dodec-2-enoyl-[acp] + NADH + H+ (R04724, EC 1.3.1.9). Catalysed by enoyl-[acyl-carrier protein] reductase I: fabI. Alternatively: Dodecanoyl-[acyl-carrier protein] + NADP+ <=> trans-Dodec-2-enoyl-[acp] + NADPH + H+ (R04725, EC 1.3.1.10). Catalysed by enoyl-[acyl-carrier protein] reductase I: fabI.
(21) Dodecanoyl-[acyl-carrier protein] + Malonyl-[acyl-carrier protein] <=> 3-Oxotetradecanoyl-[acp]. Dodecanoyl-[acyl-carrier protein] + Malonyl-[acyl-carrier protein] <=> 3-Oxotetradecanoyl-[acp] + CO2 + Acyl-carrier protein (R04726, EC 2.3.1.179, 2.3.1.41). Catalysed by 3-oxoacyl-[acyl-carrier-protein] synthase I: LYB30171_00220, fabB; 3-oxoacyl-[acyl-carrier-protein] synthase II: fabF.
(22) 3-Oxotetradecanoyl-[acp] <=> (3R)-3-Hydroxytetradecanoyl-[acyl-carrier protein]. (3R)-3-Hydroxytetradecanoyl-[acyl-carrier protein] + NADP+ <=> 3-Oxotetradecanoyl-[acp] + NADPH + H+ (R04566, EC 1.1.1.100). Catalysed by 3-oxoacyl-[acyl-carrier protein] reductase: fabG_1, fabG_3, tsaC1.
(23) (3R)-3-Hydroxytetradecanoyl-[acyl-carrier protein] <=> trans-Tetradec-2-enoyl-[acp]. (3R)-3-Hydroxytetradecanoyl-[acyl-carrier protein] <=> trans-Tetradec-2-enoyl-[acp] + H2O (R04568, EC 4.2.1.59). Catalysed by 3-hydroxyacyl-[acyl-carrier protein] dehydratase / trans-2-decenoyl-[acyl-carrier protein] isomerase: fabA; 3-hydroxyacyl-[acyl-carrier-protein] dehydratase: fabZ.
(24) trans-Tetradec-2-enoyl-[acp] <=> Tetradecanoyl-[acp]. Tetradecanoyl-[acp] + NAD+ <=> trans-Tetradec-2-enoyl-[acp] + NADH + H+ (R04966, EC 1.3.1.9). Catalysed by enoyl-[acyl-carrier protein] reductase I: fabI. Alternatively: Tetradecanoyl-[acp] + NADP+ <=> trans-Tetradec-2-enoyl-[acp] + NADPH + H+ (R04967, EC 1.3.1.10). Catalysed by enoyl-[acyl-carrier protein] reductase I: fabI.
(25) Tetradecanoyl-[acp] + Malonyl-[acyl-carrier protein] <=> 3-Oxohexadecanoyl-[acp]. Tetradecanoyl-[acp] + Malonyl-[acyl-carrier protein] <=> 3-Oxohexadecanoyl-[acp] + CO2 + Acyl-carrier protein (R04968, EC 2.3.1.179, 2.3.1.41). Catalysed by 3-oxoacyl-[acyl-carrier-protein] synthase I: LYB30171_00220, fabB; 3-oxoacyl-[acyl-carrier-protein] synthase II: fabF.
(26) 3-Oxohexadecanoyl-[acp] <=> (3R)-3-Hydroxypalmitoyl-[acyl-carrier protein]. (3R)-3-Hydroxypalmitoyl-[acyl-carrier protein] + NADP+ <=> 3-Oxohexadecanoyl-[acp] + NADPH + H+ (R04543, EC 1.1.1.100). Catalysed by 3-oxoacyl-[acyl-carrier protein] reductase: fabG_1, fabG_3, tsaC1.
(27) (3R)-3-Hydroxypalmitoyl-[acyl-carrier protein] <=> trans-Hexadec-2-enoyl-[acp]. (3R)-3-Hydroxypalmitoyl-[acyl-carrier protein] <=> trans-Hexadec-2-enoyl-[acp] + H2O (R04544, EC 4.2.1.59). Catalysed by 3-hydroxyacyl-[acyl-carrier protein] dehydratase / trans-2-decenoyl-[acyl-carrier protein] isomerase: fabA; 3-hydroxyacyl-[acyl-carrier-protein] dehydratase: fabZ.
(28) trans-Hexadec-2-enoyl-[acp] <=> Hexadecanoyl-[acp]. Hexadecanoyl-[acp] + NAD+ <=> trans-Hexadec-2-enoyl-[acp] + NADH + H+ (R04969, EC 1.3.1.9). Catalysed by enoyl-[acyl-carrier protein] reductase I: fabI. Alternatively: Hexadecanoyl-[acp] + NADP+ <=> trans-Hexadec-2-enoyl-[acp] + NADPH + H+ (R04970, EC 1.3.1.10). Catalysed by enoyl-[acyl-carrier protein] reductase I: fabI.

Reaction sequence 2
(1) Palmitoyl-CoA <=> trans-Hexadec-2-enoyl-CoA. Palmitoyl-CoA + FAD <=> trans-Hexadec-2-enoyl-CoA + FADH2 (R01279, EC 1.3.99.-). Catalysed by acyl-CoA dehydrogenase: fadE (LYB30171_00743).
(2) trans-Hexadec-2-enoyl-CoA <=> (S)-3-Hydroxyhexadecanoyl-CoA. (S)-3-Hydroxyhexadecanoyl-CoA <=> trans-Hexadec-2-enoyl-CoA + H2O (R04738, EC 4.2.1.17). Catalysed by 3-hydroxyacyl-CoA dehydrogenase / enoyl-CoA hydratase / 3-hydroxybutyryl-CoA epimerase: fadJ_1 (LYB30171_00984).
(3) (S)-3-Hydroxyhexadecanoyl-CoA <=> 3-Oxopalmitoyl-CoA. (S)-3-Hydroxyhexadecanoyl-CoA + NAD+ <=> 3-Oxopalmitoyl-CoA + NADH + H+ (R04737, EC 1.1.1.35). Catalysed by 3-hydroxyacyl-CoA dehydrogenase / enoyl-CoA hydratase / 3-hydroxybutyryl-CoA epimerase: fadJ_1; 3-hydroxyacyl-CoA dehydrogenase: fadN (LYB30171_01332).
(4) 3-Oxopalmitoyl-CoA <=> Tetradecanoyl-CoA + Acetyl-CoA. Tetradecanoyl-CoA + Acetyl-CoA <=> CoA + 3-Oxopalmitoyl-CoA (R03991, EC 2.3.1.16). Catalysed by acetyl-CoA acyltransferase: fadA (LYB30171_01331).
(5) Tetradecanoyl-CoA <=> trans-Tetradec-2-enoyl-CoA. Tetradecanoyl-CoA + FAD <=> trans-Tetradec-2-enoyl-CoA + FADH2 (R03990, EC 1.3.99.-). Catalysed by acyl-CoA dehydrogenase: fadE.
(6) trans-Tetradec-2-enoyl-CoA <=> (S)-3-Hydroxytetradecanoyl-CoA. (S)-3-Hydroxytetradecanoyl-CoA <=> trans-Tetradec-2-enoyl-CoA + H2O (R04740, EC 4.2.1.17). Catalysed by 3-hydroxyacyl-CoA dehydrogenase / enoyl-CoA hydratase / 3-hydroxybutyryl-CoA epimerase: fadJ_1.
(7) (S)-3-Hydroxytetradecanoyl-CoA <=> 3-Oxotetradecanoyl-CoA. (S)-3-Hydroxytetradecanoyl-CoA + NAD+ <=> 3-Oxotetradecanoyl-CoA + NADH (R04739, EC 1.1.1.35). Catalysed by 3-hydroxyacyl-CoA dehydrogenase / enoyl-CoA hydratase / 3-hydroxybutyryl-CoA epimerase: fadJ_1; 3-hydroxyacyl-CoA dehydrogenase: fadN.
(8) 3-Oxotetradecanoyl-CoA <=> Lauroyl-CoA + Acetyl-CoA. Lauroyl-CoA + Acetyl-CoA <=> CoA + 3-Oxotetradecanoyl-CoA (R03858, EC 2.3.1.16). Catalysed by acetyl-CoA acyltransferase: fadA.
(9) Lauroyl-CoA <=> 2-trans-Dodecenoyl-CoA. Lauroyl-CoA + FAD <=> 2-trans-Dodecenoyl-CoA + FADH2 (R03857, EC 1.3.99.-). Catalysed by acyl-CoA dehydrogenase: fadE.
(10) 2-trans-Dodecenoyl-CoA <=> (S)-3-Hydroxydodecanoyl-CoA. (S)-3-Hydroxydodecanoyl-CoA <=> 2-trans-Dodecenoyl-CoA + H2O (R04170, EC 4.2.1.17). Catalysed by 3-hydroxyacyl-CoA dehydrogenase / enoyl-CoA hydratase / 3-hydroxybutyryl-CoA epimerase: fadJ_1.
(11) (S)-3-Hydroxydodecanoyl-CoA <=> 3-Oxododecanoyl-CoA. (S)-3-Hydroxydodecanoyl-CoA + NAD+ <=> 3-Oxododecanoyl-CoA + NADH + H+ (R04741, EC 1.1.1.35). Catalysed by 3-hydroxyacyl-CoA dehydrogenase / enoyl-CoA hydratase / 3-hydroxybutyryl-CoA epimerase: fadJ_1; 3-hydroxyacyl-CoA dehydrogenase: fadN.
(12) 3-Oxododecanoyl-CoA <=> Decanoyl-CoA + Acetyl-CoA. Decanoyl-CoA + Acetyl-CoA <=> CoA + 3-Oxododecanoyl-CoA (R04742, EC 2.3.1.16). Catalysed by acetyl-CoA acyltransferase: fadA.
(13) Decanoyl-CoA <=> trans-Dec-2-enoyl-CoA. Decanoyl-CoA + FAD <=> trans-Dec-2-enoyl-CoA + FADH2 (R04754, EC 1.3.99.-). Catalysed by acyl-CoA dehydrogenase: fadE.
(14) trans-Dec-2-enoyl-CoA <=> (S)-Hydroxydecanoyl-CoA. (S)-Hydroxydecanoyl-CoA <=> trans-Dec-2-enoyl-CoA + H2O (R04744, EC 4.2.1.17). Catalysed by 3-hydroxyacyl-CoA dehydrogenase / enoyl-CoA hydratase / 3-hydroxybutyryl-CoA epimerase: fadJ_1.
(15) (S)-Hydroxydecanoyl-CoA <=> 3-Oxodecanoyl-CoA. (S)-Hydroxydecanoyl-CoA + NAD+ <=> 3-Oxodecanoyl-CoA + NADH + H+ (R04743, EC 1.1.1.35). Catalysed by 3-hydroxyacyl-CoA dehydrogenase: fadN.
(16) 3-Oxodecanoyl-CoA <=> Octanoyl-CoA + Acetyl-CoA. Octanoyl-CoA + Acetyl-CoA <=> CoA + 3-Oxodecanoyl-CoA (R03778, EC 2.3.1.16). Catalysed by acetyl-CoA acyltransferase: fadA.
(17) Octanoyl-CoA <=> trans-Oct-2-enoyl-CoA. Octanoyl-CoA + FAD <=> trans-Oct-2-enoyl-CoA + FADH2 (R03777, EC 1.3.99.-). Catalysed by acyl-CoA dehydrogenase: fadE.
(18) trans-Oct-2-enoyl-CoA <=> (S)-3-Hydroxyoctanoyl-CoA. (S)-3-Hydroxyoctanoyl-CoA <=> trans-Oct-2-enoyl-CoA + H2O (R04746, EC 4.2.1.17). Catalysed by 3-hydroxyacyl-CoA dehydrogenase / enoyl-CoA hydratase / 3-hydroxybutyryl-CoA epimerase: fadJ_1.
(19) (S)-3-Hydroxyoctanoyl-CoA <=> 3-Oxooctanoyl-CoA. (S)-3-Hydroxyoctanoyl-CoA + NAD+ <=> 3-Oxooctanoyl-CoA + NADH + H+ (R04745, EC 1.1.1.35). Catalysed by 3-hydroxyacyl-CoA dehydrogenase / enoyl-CoA hydratase / 3-hydroxybutyryl-CoA epimerase: fadJ_1; 3-hydroxyacyl-CoA dehydrogenase: fadN.
(20) 3-Oxooctanoyl-CoA <=> Hexanoyl-CoA + Acetyl-CoA. Hexanoyl-CoA + Acetyl-CoA <=> CoA + 3-Oxooctanoyl-CoA (R04747, EC 2.3.1.16). Catalysed by acetyl-CoA acyltransferase: fadA.
(21) Hexanoyl-CoA <=> trans-Hex-2-enoyl-CoA. Hexanoyl-CoA + FAD <=> trans-Hex-2-enoyl-CoA + FADH2 (R04751, EC 1.3.99.-). Catalysed by acyl-CoA dehydrogenase: fadE.
(22) trans-Hex-2-enoyl-CoA <=> (S)-Hydroxyhexanoyl-CoA. (S)-Hydroxyhexanoyl-CoA <=> trans-Hex-2-enoyl-CoA + H2O (R04749, EC 4.2.1.17). Catalysed by 3-hydroxyacyl-CoA dehydrogenase / enoyl-CoA hydratase / 3-hydroxybutyryl-CoA epimerase: fadJ_1.
(23) (S)-Hydroxyhexanoyl-CoA <=> 3-Oxohexanoyl-CoA. (S)-Hydroxyhexanoyl-CoA + NAD+ <=> 3-Oxohexanoyl-CoA + NADH + H+ (R04748, EC 1.1.1.35). Catalysed by 3-hydroxyacyl-CoA dehydrogenase / enoyl-CoA hydratase / 3-hydroxybutyryl-CoA epimerase: fadJ_1; 3-hydroxyacyl-CoA dehydrogenase: fadN.
(24) 3-Oxohexanoyl-CoA <=> Butanoyl-CoA + Acetyl-CoA. Acetyl-CoA + Butanoyl-CoA <=> CoA + 3-Oxohexanoyl-CoA (R01177, EC 2.3.1.16, 2.3.1.9). Catalysed by acetyl-CoA C-acetyltransferase: thlA (LYB30171_01090), fadI (LYB30171_02559); acetyl-CoA acyltransferase: fadA.
(25) Butanoyl-CoA <=> Crotonoyl-CoA. Butanoyl-CoA + FAD <=> FADH2 + Crotonoyl-CoA (R01175, EC 1.3.99.-). Catalysed by acyl-CoA dehydrogenase: fadE.
(26) Crotonoyl-CoA <=> (S)-3-Hydroxybutanoyl-CoA. (S)-3-Hydroxybutanoyl-CoA <=> Crotonoyl-CoA + H2O (R03026, EC 4.2.1.150, 4.2.1.17). Catalysed by short-chain-enoyl-CoA hydratase: crt (LYB30171_01703); 3-hydroxyacyl-CoA dehydrogenase / enoyl-CoA hydratase / 3-hydroxybutyryl-CoA epimerase: fadJ_1.
(27) (S)-3-Hydroxybutanoyl-CoA <=> Acetoacetyl-CoA. (S)-3-Hydroxybutanoyl-CoA + NAD+ <=> Acetoacetyl-CoA + NADH + H+ (R01975, EC 1.1.1.35). Catalysed by 3-hydroxyacyl-CoA dehydrogenase / enoyl-CoA hydratase / 3-hydroxybutyryl-CoA epimerase: fadJ_1; 3-hydroxyacyl-CoA dehydrogenase: fadN.
(28) Acetoacetyl-CoA <=> Acetyl-CoA. 2 Acetyl-CoA <=> CoA + Acetoacetyl-CoA (R00238, EC 2.3.1.16, 2.3.1.9). Catalysed by acetyl-CoA C-acetyltransferase: thlA, fadI; acetyl-CoA acyltransferase: fadA.

Reaction sequence 3
(1) Acetyl-CoA + Oxaloacetate <=> Citrate. Citrate + CoA <=> Acetyl-CoA + H2O + Oxaloacetate (R00351, EC 2.3.3.1, 2.3.3.5). Catalysed by citrate synthase: gltA (LYB30171_00600); 2-methylcitrate synthase: prpC_2 (LYB30171_02035).
(2) Citrate <=> Isocitrate. Citrate <=> cis-Aconitate + H2O (R01325, EC 4.2.1.3). Catalysed by aconitate hydratase: acn (LYB30171_01410). Then: Isocitrate <=> cis-Aconitate + H2O (R01900, EC 4.2.1.3). Catalysed by aconitate hydratase: acn. Alternatively: Citrate <=> Isocitrate (R01324, EC 4.2.1.3). Catalysed by aconitate hydratase: acn.
(3) Isocitrate <=> 2-Oxoglutarate. Isocitrate + NADP+ <=> Oxalosuccinate + NADPH + H+ (R01899, EC 1.1.1.42). Catalysed by isocitrate dehydrogenase: icd_1 (LYB30171_00072). Then: Oxalosuccinate <=> 2-Oxoglutarate + CO2 (R00268, EC 1.1.1.42). Catalysed by isocitrate dehydrogenase: icd_1. Alternatively: Isocitrate + NADP+ <=> 2-Oxoglutarate + CO2 + NADPH + H+ (R00267, EC 1.1.1.42). Catalysed by isocitrate dehydrogenase: icd_1. Alternatively: Isocitrate + NAD+ <=> 2-Oxoglutarate + CO2 + NADH + H+ (R00709, EC 1.1.1.41). Catalysed by isocitrate dehydrogenase (NAD+): icd_2 (LYB30171_01828).
(4) 2-Oxoglutarate + Enzyme N6-(lipoyl)lysine => [Dihydrolipoyllysine-residue succinyltransferase] S-succinyldihydrolipoyllysine. 2-Oxoglutarate + Thiamin diphosphate <=> 3-Carboxy-1-hydroxypropyl-ThPP + CO2 (R00621, EC 1.2.4.2). Catalysed by 2-oxoglutarate dehydrogenase E1 component: sucA (LYB30171_01489). Then: 3-Carboxy-1-hydroxypropyl-ThPP + Enzyme N6-(lipoyl)lysine <=> [Dihydrolipoyllysine-residue succinyltransferase] S-succinyldihydrolipoyllysine + Thiamin diphosphate (R03316, EC 1.2.4.2). Catalysed by 2-oxoglutarate dehydrogenase E1 component: sucA. Alternatively: 2-Oxoglutarate + Enzyme N6-(lipoyl)lysine <=> [Dihydrolipoyllysine-residue succinyltransferase] S-succinyldihydrolipoyllysine + CO2 (R01700, EC 1.2.4.2). Catalysed by 2-oxoglutarate dehydrogenase E1 component: sucA.
(5) [Dihydrolipoyllysine-residue succinyltransferase] S-succinyldihydrolipoyllysine => Succinyl-CoA + Enzyme N6-(dihydrolipoyl)lysine. Succinyl-CoA + Enzyme N6-(dihydrolipoyl)lysine <=> CoA + [Dihydrolipoyllysine-residue succinyltransferase] S-succinyldihydrolipoyllysine (R02570, EC 2.3.1.61). Catalysed by 2-oxoglutarate dehydrogenase E2 component (dihydrolipoamide succinyltransferase): sucB (LYB30171_01490).
(6) Enzyme N6-(dihydrolipoyl)lysine <=> Enzyme N6-(lipoyl)lysine. Enzyme N6-(dihydrolipoyl)lysine + NAD+ <=> Enzyme N6-(lipoyl)lysine + NADH + H+ (R07618, EC 1.8.1.4). Catalysed by dihydrolipoyl dehydrogenase: sthA (LYB30171_00425), lpd (LYB30171_01491).
(7) Succinyl-CoA <=> Succinate. ATP + Succinate + CoA <=> ADP + Orthophosphate + Succinyl-CoA (R00405, EC 6.2.1.5). Catalysed by succinyl-CoA synthetase alpha subunit: sucD (LYB30171_02212); succinyl-CoA synthetase beta subunit: sucC (LYB30171_02213). Alternatively: Succinyl-CoA + Acetate <=> Acetyl-CoA + Succinate (R10343, EC 2.8.3.18). Catalysed by succinyl-CoA:acetate CoA-transferase: LYB30171_00956.
(8) Succinate <=> Fumarate. Quinone + Succinate <=> Hydroquinone + Fumarate (R02164, EC 1.3.5.1). Catalysed by succinate dehydrogenase flavoprotein subunit: sdhA (LYB30171_01267); succinate dehydrogenase iron-sulfur subunit: sdhB (LYB30171_01268); succinate dehydrogenase cytochrome b subunit: sdhC (LYB30171_01265); succinate dehydrogenase membrane anchor subunit: LYB30171_01266.
(9) Fumarate <=> (S)-Malate. (S)-Malate <=> Fumarate + H2O (R01082, EC 4.2.1.2). Catalysed by fumarate hydratase, class I: fumA (LYB30171_01248); fumarate hydratase, class II: fumC (LYB30171_01485).
(10) (S)-Malate <=> Oxaloacetate. (S)-Malate + NAD+ <=> Oxaloacetate + NADH + H+ (R00342, EC 1.1.1.37). Catalysed by malate dehydrogenase: mdh (LYB30171_02037).

Reaction sequence 4 (genes listed for only part of it)
(1) GTP <=> Formamidopyrimidine nucleoside triphosphate. GTP + H2O <=> Formamidopyrimidine nucleoside triphosphate (R00428, EC 3.5.4.16). Catalysed by GTP cyclohydrolase IA: folE (LYB30171_02560); GTP cyclohydrolase IB: folE2 (LYB30171_01044).
(2) Formamidopyrimidine nucleoside triphosphate <=> 2,5-Diaminopyrimidine nucleoside triphosphate. Formamidopyrimidine nucleoside triphosphate + H2O <=> 2,5-Diaminopyrimidine nucleoside triphosphate + Formate (R05046, EC 3.5.4.16). Catalysed by GTP cyclohydrolase IA: folE; GTP cyclohydrolase IB: folE2.
(3) 2,5-Diaminopyrimidine nucleoside triphosphate <=> 2,5-Diamino-6-(5'-triphosphoryl-3',4'-trihydroxy-2'-oxopentyl)-amino-4-oxopyrimidine (R05048, EC 3.5.4.16). Catalysed by GTP cyclohydrolase IA: folE; GTP cyclohydrolase IB: folE2.
(4) 2,5-Diamino-6-(5'-triphosphoryl-3',4'-trihydroxy-2'-oxopentyl)-amino-4-oxopyrimidine <=> 7,8-Dihydroneopterin 3'-triphosphate. 7,8-Dihydroneopterin 3'-triphosphate + H2O <=> 2,5-Diamino-6-(5'-triphosphoryl-3',4'-trihydroxy-2'-oxopentyl)-amino-4-oxopyrimidine (R04639, EC 3.5.4.16). Catalysed by GTP cyclohydrolase IA: folE; GTP cyclohydrolase IB: folE2.
(5) 7,8-Dihydroneopterin 3'-triphosphate <=> Dihydroneopterin phosphate. Reaction R04638. No gene is listed for this step.
(6) Dihydroneopterin phosphate <=> 7,8-Dihydroneopterin. Reaction R04621. No gene is listed for this step.
* Alternative to steps 5-6: 7,8-Dihydroneopterin 3'-triphosphate <=> 7,8-Dihydroneopterin. 7,8-Dihydroneopterin 3'-triphosphate + 3 H2O <=> 7,8-Dihydroneopterin + 3 Orthophosphate (R04620, EC 3.1.3.1). Catalysed by alkaline phosphatase: LYB30171_01964.
(7) 7,8-Dihydroneopterin <=> 6-(Hydroxymethyl)-7,8-dihydropterin. 7,8-Dihydroneopterin <=> Glycolaldehyde + 6-(Hydroxymethyl)-7,8-dihydropterin (R03504, EC 4.1.2.25). Catalysed by 7,8-dihydroneopterin aldolase/epimerase/oxygenase: folB (LYB30171_00300).
(8) 6-(Hydroxymethyl)-7,8-dihydropterin <=> 6-Hydroxymethyl-7,8-dihydropterin diphosphate. ATP + 6-(Hydroxymethyl)-7,8-dihydropterin <=> AMP + 6-Hydroxymethyl-7,8-dihydropterin diphosphate (R03503, EC 2.7.6.3). Catalysed by 2-amino-4-hydroxy-6-hydroxymethyldihydropteridine diphosphokinase: folK_1 (LYB30171_00302), folK_2 (LYB30171_01610).
(9) From the product of step 7: 6-(Hydroxymethyl)-7,8-dihydropterin <=> Dihydropteroate. 6-(Hydroxymethyl)-7,8-dihydropterin + 4-Aminobenzoate <=> Dihydropteroate + H2O (R03066, EC 2.5.1.15). Catalysed by dihydropteroate synthase: folP (LYB30171_01933).
(10) From the product of step 8: 6-Hydroxymethyl-7,8-dihydropterin diphosphate <=> Dihydropteroate. 6-Hydroxymethyl-7,8-dihydropterin diphosphate + 4-Aminobenzoate <=> Diphosphate + Dihydropteroate (R03067, EC 2.5.1.15). Catalysed by dihydropteroate synthase: folP.
(11) Dihydropteroate <=> Dihydrofolate. ATP + Dihydropteroate + L-Glutamate <=> ADP + Orthophosphate + Dihydrofolate (R02237, EC 6.3.2.12, 6.3.2.17). Catalysed by dihydrofolate synthase / folylpolyglutamate synthase: folC (LYB30171_02016).
(12) Dihydrofolate <=> Tetrahydrofolate. Tetrahydrofolate + NAD+ <=> Dihydrofolate + NADH + H+ (R00936, EC 1.5.1.3). Catalysed by dihydrofolate reductase: dhfrIII (LYB30171_02140). Alternatively: Tetrahydrofolate + NADP+ <=> Dihydrofolate + NADPH + H+ (R00939, EC 1.5.1.3). Catalysed by dihydrofolate reductase: dhfrIII.

Reaction sequence 5
(1) 5-Phospho-alpha-D-ribose 1-diphosphate + L-Glutamine <=> 5-Phosphoribosylamine. 5-Phosphoribosylamine + Diphosphate + L-Glutamate <=> L-Glutamine + 5-Phospho-alpha-D-ribose 1-diphosphate + H2O (R01072, EC 2.4.2.14). Catalysed by amidophosphoribosyltransferase: purF (LYB30171_02013).
(2) 5-Phosphoribosylamine <=> 5'-Phosphoribosylglycinamide. ATP + 5-Phosphoribosylamine + Glycine <=> ADP + Orthophosphate + 5'-Phosphoribosylglycinamide (R04144, EC 6.3.4.13). Catalysed by phosphoribosylamine---glycine ligase: purD (LYB30171_00512).
(3) 5'-Phosphoribosylglycinamide <=> 5'-Phosphoribosyl-N-formylglycinamide. 10-Formyltetrahydrofolate + 5'-Phosphoribosylglycinamide <=> Tetrahydrofolate + 5'-Phosphoribosyl-N-formylglycinamide (R04325, EC 2.1.2.2). Catalysed by phosphoribosylglycinamide formyltransferase 1: purN (LYB30171_00824). Alternatively: Formate + ATP + 5'-Phosphoribosylglycinamide <=> ADP + Orthophosphate + 5'-Phosphoribosyl-N-formylglycinamide (R06974, EC 6.3.1.21). Catalysed by phosphoribosylglycinamide formyltransferase 2: purT (LYB30171_01861).
(4) 5'-Phosphoribosyl-N-formylglycinamide <=> 2-(Formamido)-N1-(5'-phosphoribosyl)acetamidine. ATP + 5'-Phosphoribosyl-N-formylglycinamide + L-Glutamine + H2O <=> ADP + Orthophosphate + 2-(Formamido)-N1-(5'-phosphoribosyl)acetamidine + L-Glutamate (R04463, EC 6.3.5.3). Catalysed by phosphoribosylformylglycinamidine synthase: purL (LYB30171_02272).
(5) 2-(Formamido)-N1-(5'-phosphoribosyl)acetamidine <=> Aminoimidazole ribotide. ATP + 2-(Formamido)-N1-(5'-phosphoribosyl)acetamidine <=> ADP + Orthophosphate + Aminoimidazole ribotide (R04208, EC 6.3.3.1). Catalysed by phosphoribosylformylglycinamidine cyclo-ligase: purM (LYB30171_00825).
(6) Aminoimidazole ribotide <=> 5-Carboxyamino-1-(5-phospho-D-ribosyl)imidazole. ATP + Aminoimidazole ribotide + HCO3- <=> ADP + Orthophosphate + 5-Carboxyamino-1-(5-phospho-D-ribosyl)imidazole (R07404, EC 6.3.4.18). Catalysed by 5-(carboxyamino)imidazole ribonucleotide synthase: purK (LYB30171_00888).
(7) 5-Carboxyamino-1-(5-phospho-D-ribosyl)imidazole <=> 1-(5-Phospho-D-ribosyl)-5-amino-4-imidazolecarboxylate (R07405, EC 5.4.99.18). Catalysed by 5-(carboxyamino)imidazole ribonucleotide mutase: purE (LYB30171_00887).
(8) 1-(5-Phospho-D-ribosyl)-5-amino-4-imidazolecarboxylate <=> 1-(5'-Phosphoribosyl)-5-amino-4-(N-succinocarboxamide)-imidazole. ATP + 1-(5-Phospho-D-ribosyl)-5-amino-4-imidazolecarboxylate + L-Aspartate <=> ADP + Orthophosphate + 1-(5'-Phosphoribosyl)-5-amino-4-(N-succinocarboxamide)-imidazole (R04591, EC 6.3.2.6). Catalysed by phosphoribosylaminoimidazole-succinocarboxamide synthase: purC (LYB30171_02340).
(9) 1-(5'-Phosphoribosyl)-5-amino-4-(N-succinocarboxamide)-imidazole <=> 1-(5'-Phosphoribosyl)-5-amino-4-imidazolecarboxamide. 1-(5'-Phosphoribosyl)-5-amino-4-(N-succinocarboxamide)-imidazole <=> Fumarate + 1-(5'-Phosphoribosyl)-5-amino-4-imidazolecarboxamide (R04559, EC 4.3.2.2). Catalysed by adenylosuccinate lyase: purB (LYB30171_01486).
(10) 1-(5'-Phosphoribosyl)-5-amino-4-imidazolecarboxamide <=> 1-(5'-Phosphoribosyl)-5-formamido-4-imidazolecarboxamide. 10-Formyltetrahydrofolate + 1-(5'-Phosphoribosyl)-5-amino-4-imidazolecarboxamide <=> Tetrahydrofolate + 1-(5'-Phosphoribosyl)-5-formamido-4-imidazolecarboxamide (R04560, EC 2.1.2.3). Catalysed by phosphoribosylaminoimidazolecarboxamide formyltransferase / IMP cyclohydrolase: purH (LYB30171_00514).
(11) 1-(5'-Phosphoribosyl)-5-formamido-4-imidazolecarboxamide <=> IMP. IMP + H2O <=> 1-(5'-Phosphoribosyl)-5-formamido-4-imidazolecarboxamide (R01127, EC 3.5.4.10). Catalysed by phosphoribosylaminoimidazolecarboxamide formyltransferase / IMP cyclohydrolase: purH.

Reaction sequence 6
(1) L-Glutamate <=> L-Glutamyl-tRNA(Glu). tRNA(Glu) + L-Glutamate + ATP <=> L-Glutamyl-tRNA(Glu) + Diphosphate + AMP (R05578, EC 6.1.1.17). Catalysed by glutamyl-tRNA synthetase: gltX (LYB30171_02009).
(2) L-Glutamyl-tRNA(Glu) <=> (S)-4-Amino-5-oxopentanoate. L-Glutamyl-tRNA(Glu) + NADPH + H+ <=> (S)-4-Amino-5-oxopentanoate + tRNA(Glu) + NADP+ (R04109, EC 1.2.1.70). Catalysed by glutamyl-tRNA reductase: hemA (LYB30171_02094).
(3) (S)-4-Amino-5-oxopentanoate <=> 5-Aminolevulinate. 5-Aminolevulinate <=> (S)-4-Amino-5-oxopentanoate (R02272, EC 5.4.3.8). Catalysed by glutamate-1-semialdehyde 2,1-aminomutase: hemL (LYB30171_00568).
(4) 5-Aminolevulinate <=> Porphobilinogen. 2 5-Aminolevulinate <=> Porphobilinogen + 2 H2O (R00036, EC 4.2.1.24). Catalysed by porphobilinogen synthase: hemB (LYB30171_00204).
(5) Porphobilinogen <=> Hydroxymethylbilane. 4 Porphobilinogen + H2O <=> Hydroxymethylbilane + 4 Ammonia (R00084, EC 2.5.1.61). Catalysed by hydroxymethylbilane synthase: hemC (LYB30171_02433).
(6) Hydroxymethylbilane <=> Uroporphyrinogen III. Hydroxymethylbilane <=> Uroporphyrinogen III + H2O (R03165, EC 4.2.1.75). Catalysed by uroporphyrinogen-III synthase: LYB30171_00136.
(7) Uroporphyrinogen III <=> Coproporphyrinogen III. Uroporphyrinogen III <=> Coproporphyrinogen III + 4 CO2 (R03197, EC 4.1.1.37). Catalysed by uroporphyrinogen decarboxylase: hemE (LYB30171_00771).
(8) Coproporphyrinogen III <=> Protoporphyrinogen IX. Coproporphyrinogen III + Oxygen <=> Protoporphyrinogen IX + 2 CO2 + 2 H2O (R03220, EC 1.3.3.3). Catalysed by coproporphyrinogen III oxidase: hemF (LYB30171_00347). Alternatively: Coproporphyrinogen III + 2 S-Adenosyl-L-methionine <=> Protoporphyrinogen IX + 2 CO2 + 2 L-Methionine + 2 5'-Deoxyadenosine (R06895, EC 1.3.98.3). Catalysed by oxygen-independent coproporphyrinogen III oxidase: hemN (LYB30171_00486).
(9) Protoporphyrinogen IX <=> Protoporphyrin. Protoporphyrinogen IX + 3 Acceptor <=> Protoporphyrin + 3 Reduced acceptor (R12605, EC 1.3.99.-). Catalysed by protoporphyrinogen IX oxidase: LYB30171_01965.
(10) Protoporphyrin <=> Heme. Protoporphyrin + Fe2+ <=> Heme + 2 H+ (R00310, EC 4.98.1.1). Catalysed by protoporphyrin/coproporphyrin ferrochelatase: hemH (LYB30171_00120).

Reaction sequence 7
(1) 5-Phospho-alpha-D-ribose 1-diphosphate <=> 1-(5-Phospho-D-ribosyl)-ATP. 1-(5-Phospho-D-ribosyl)-ATP + Diphosphate <=> ATP + 5-Phospho-alpha-D-ribose 1-diphosphate (R01071, EC 2.4.2.17). Catalysed by ATP phosphoribosyltransferase: hisG (LYB30171_01630).
(2) 1-(5-Phospho-D-ribosyl)-ATP <=> Phosphoribosyl-AMP. 1-(5-Phospho-D-ribosyl)-ATP + H2O <=> Phosphoribosyl-AMP + Diphosphate (R04035, EC 3.6.1.31). Catalysed by phosphoribosyl-AMP cyclohydrolase / phosphoribosyl-ATP pyrophosphohydrolase: hisI (LYB30171_01623).
(3) Phosphoribosyl-AMP <=> 5-(5-Phospho-D-ribosylaminoformimino)-1-(5-phosphoribosyl)-imidazole-4-carboxamide. Phosphoribosyl-AMP + H2O <=> 5-(5-Phospho-D-ribosylaminoformimino)-1-(5-phosphoribosyl)-imidazole-4-carboxamide (R04037, EC 3.5.4.19). Catalysed by phosphoribosyl-AMP cyclohydrolase / phosphoribosyl-ATP pyrophosphohydrolase: hisI.
(4) 5-(5-Phospho-D-ribosylaminoformimino)-1-(5-phosphoribosyl)-imidazole-4-carboxamide <=> N-(5'-Phospho-D-1'-ribulosylformimino)-5-amino-1-(5''-phospho-D-ribosyl)-4-imidazolecarboxamide (R04640, EC 5.3.1.16). Catalysed by phosphoribosylformimino-5-aminoimidazole carboxamide ribotide isomerase: hisA (LYB30171_01625).
(5) N-(5'-Phospho-D-1'-ribulosylformimino)-5-amino-1-(5''-phospho-D-ribosyl)-4-imidazolecarboxamide <=> D-erythro-1-(Imidazol-4-yl)glycerol 3-phosphate. N-(5'-Phospho-D-1'-ribulosylformimino)-5-amino-1-(5''-phospho-D-ribosyl)-4-imidazolecarboxamide + L-Glutamine <=> D-erythro-1-(Imidazol-4-yl)glycerol 3-phosphate + 1-(5'-Phosphoribosyl)-5-amino-4-imidazolecarboxamide + L-Glutamate (R04558, EC 4.3.2.10). Catalysed by imidazole glycerol-phosphate synthase subunit HisF: hisF (LYB30171_01624); imidazole glycerol-phosphate synthase subunit HisH: hisH (LYB30171_01626).
(6) D-erythro-1-(Imidazol-4-yl)glycerol 3-phosphate <=> 3-(Imidazol-4-yl)-2-oxopropyl phosphate. D-erythro-1-(Imidazol-4-yl)glycerol 3-phosphate <=> 3-(Imidazol-4-yl)-2-oxopropyl phosphate + H2O (R03457, EC 4.2.1.19). Catalysed by imidazoleglycerol-phosphate dehydratase / histidinol-phosphatase: hisB (LYB30171_01627).
(7) 3-(Imidazol-4-yl)-2-oxopropyl phosphate <=> L-Histidinol phosphate. L-Histidinol phosphate + 2-Oxoglutarate <=> 3-(Imidazol-4-yl)-2-oxopropyl phosphate + L-Glutamate (R03243, EC 2.6.1.9). Catalysed by histidinol-phosphate aminotransferase: hisC (LYB30171_01628).
(8) L-Histidinol phosphate <=> L-Histidinol. L-Histidinol phosphate + H2O <=> L-Histidinol + Orthophosphate (R03013, EC 3.1.3.15). Catalysed by imidazoleglycerol-phosphate dehydratase / histidinol-phosphatase: hisB.
(9) L-Histidinol <=> L-Histidinal. L-Histidinol + NAD+ <=> L-Histidinal + NADH + H+ (R03012, EC 1.1.1.23). Catalysed by histidinol dehydrogenase: hisD (LYB30171_01629).
(10) L-Histidinal <=> L-Histidine. L-Histidinal + H2O + NAD+ <=> L-Histidine + NADH + H+ (R01163, EC 1.1.1.23). Catalysed by histidinol dehydrogenase: hisD.

Reaction sequence 8
(1) alpha-D-Glucose <=> alpha-D-Glucose 6-phosphate. ATP + alpha-D-Glucose <=> ADP + alpha-D-Glucose 6-phosphate (R01786, EC 2.7.1.2). Catalysed by glucokinase: glk (LYB30171_00147).
(2) alpha-D-Glucose 6-phosphate <=> D-Fructose 6-phosphate (R13199, EC 5.3.1.9). Catalysed by glucose-6-phosphate isomerase: pgi (LYB30171_01606).

Name of this pathway: Metabolic pathways - Novilysobacter luteus
KEGG pathway llz01100
Class: Pathway map
